Organism: Escherichia coli (strain UTI89 / UPEC)
Category: Metabolite Pathway / Metabolic
Propagated by homology from SMP0641468

Summary:
Phospholipids are membrane components in E. coli. The major phospholipids of E. coli are phosphatidylethanolamine, phosphatidylglycerol, and cardiolipin. All phospholipids contain sn-glycerol-3-phosphate esterified with fatty acids at the sn-1 and sn-2 positions. The reaction starts from a glycerone phosphate (dihydroxyacetone phosphate) produced in glycolysis. The glycerone phosphate is transformed into an sn-glycerol 3-phosphate (glycerol 3 phosphate) by NADPH-driven glycerol-3-phosphate dehydrogenase. sn-Glycerol 3-phosphate is transformed to a 1-acyl-sn-glycerol 3-phosphate (lysophosphatidic acid). This can be achieved by an sn-glycerol-3-phosphate acyltransferase that interacts either with a long-chain acyl-CoA or with an acyl-[acp]. The 1-acyl-sn-glycerol 3-phosphate is transformed into a 1,2-diacyl-sn-glycerol 3-phosphate (phosphatidic acid) through a 1-acylglycerol-3-phosphate O-acyltransferase. This compound is then converted into a CPD-diacylglycerol through a CTP phosphatidate cytididyltransferase. CPD-diacylglycerol can be transformed either into an L-1-phosphatidylserine or an L-1-phosphatidylglycerol-phosphate through a phosphatidylserine synthase or a phosphatidylglycerophosphate synthase, respectively. The L-1-phosphatidylserine transforms into L-1-phosphatidylethanolamine through a phosphatidylserine decarboxylase. On the other hand, L-1-phosphatidylglycerol-phosphate gets transformed into an L-1-phosphatidyl-glycerol through a phosphatidylglycerophosphatase. These 2 products combine to produce a cardiolipin and an ethanolamine. The L-1 phosphatidyl-glycerol can also interact with cardiolipin synthase resulting in a glycerol and a cardiolipin.

References:
PMID 16585510

Pathway: Cardiolipin Biosynthesis CL(16:1(9Z)/16:1(9Z)/14:0/16:1(9Z)) (SMP0670324)